Transport, extracellular in an organism or community that the file does not name
Subsystem of NP_bin_1_pep (JianfengLiu1/Biohydrogen_GEMs_iMeta), a genome-scale metabolic model of an organism or community that the file does not name. It holds 18 reactions and 6 genes.
The model file names no subsystems; reactions are grouped by the subsystem or pathway that their identifiers have in BiGG, VMH, KEGG or MetaCyc, so a group may be only a fragment of its pathway.

- Acetaldehyde [extracellular space] <=> Acetaldehyde [cytosol]. Acetaldehyde reversible transport, spontaneous (no gene).
- Benzoate [extracellular space] <=> Benzoate [cytosol]. Benzoate transport (diffusion), spontaneous (no gene).
- CO2 [extracellular space] <=> CO2 [cytosol]. CO2 transporter via diffusion, spontaneous (no gene).
- Fe2+ [extracellular space] => Fe2+ [cytosol]. Iron  II  transport, encoded by NP_bin_1_GM001181.
- D-Glucose [extracellular space] + H+ [extracellular space] => D-Glucose [cytosol] + H+ [cytosol]. D-glucose transport in via proton symport, encoded by NP_bin_1_GM000751.
- D-Glyceraldehyde [extracellular space] <=> D-Glyceraldehyde [cytosol]. Glyceraldehyde facilitated diffusion, encoded by NP_bin_1_GM000059.
- Glycerol [cytosol] <=> Glycerol [extracellular space]. Glycerol transport via channel, encoded by NP_bin_1_GM000059.
- H2O [extracellular space] <=> H2O [cytosol]. H2O transport via diffusion, encoded by NP_bin_1_GM000751 (can also be spontaneous).
- H+ [extracellular space] + Lactose [extracellular space] => H+ [cytosol] + Lactose [cytosol]. Lactose transport via proton symport, no gene assigned.
- H+ [extracellular space] + Maltose [extracellular space] => H+ [cytosol] + Maltose [cytosol]. Maltose transport in via proton symport, no gene assigned.
- Sodium [extracellular space] => Sodium [cytosol]. Sodium transport (uniport), encoded by NP_bin_1_GM000751.
- H+ [extracellular space] + Sodium [cytosol] => H+ [cytosol] + Sodium [extracellular space]. Sodium proton antiporter  HNA is 11, encoded by NP_bin_1_GM000427.
- H+ [extracellular space] + Phosphate [extracellular space] => H+ [cytosol] + Phosphate [cytosol]. Phosphate reversible transport via symport, encoded by NP_bin_1_GM000107.
- H+ [extracellular space] + Thiamin [extracellular space] => H+ [cytosol] + Thiamin [cytosol]. Thiamine transport in via proton symport, no gene assigned.
- Uracil [extracellular space] <=> Uracil [cytosol]. Uracil transport via facilated diffusion, encoded by NP_bin_1_GM000824.
- Urea [extracellular space] <=> Urea [cytosol]. Urea transport via facilitate diffusion, encoded by NP_bin_1_GM000751.
Boundary reactions, extracellular space, both ways: Glycolate; Nicotinate.

Genes: NP_bin_1_GM001181, NP_bin_1_GM000751, NP_bin_1_GM000059, NP_bin_1_GM000427, NP_bin_1_GM000107, NP_bin_1_GM000824